Cardiolipin Biosynthesis CL(18:0/18:1(9Z)/18:1(9Z)/18:2(9Z,12Z)) (SMP0099111, PW100134)

Organism: Drosophila melanogaster
Category: Metabolite Pathway / Metabolic

Description:
Cardiolipin (CL) is an important component of the inner mitochondrial membrane where it constitutes about 20% of the total lipid composition. It is essential for the optimal function of numerous enzymes that are involved in mitochondrial energy metabolism (Wikipedia). Cardiolipin biosynthesis occurs mainly in the mitochondria, but there also exists an alternative synthesis route for CDP-diacylglycerol that takes place in the endoplasmic reticulum. This second route may supplement this pathway. All membrane-localized enzymes are coloured dark green in the image. First, dihydroxyacetone phosphate (or glycerone phosphate) from glycolysis is used by the cytosolic enzyme glycerol-3-phosphate dehydrogenase [NAD(+)] to synthesize sn-glycerol 3-phosphate. Second, the mitochondrial outer membrane enzyme glycerol-3-phosphate acyltransferase esterifies an acyl-group to the sn-1 position of sn-glycerol 3-phosphate to form 1-acyl-sn-glycerol 3-phosphate (lysophosphatidic acid or LPA). Third, the enzyme 1-acyl-sn-glycerol-3-phosphate acyltransferase converts LPA into phosphatidic acid (PA or 1,2-diacyl-sn-glycerol 3-phosphate) by esterifying an acyl-group to the sn-2 position of the glycerol backbone. PA is then transferred to the inner mitochondrial membrane to continue cardiolipin synthesis. Fourth, magnesium-dependent phosphatidate cytidylyltransferase catalyzes the conversion of PA into CDP-diacylglycerol. Fifth, CDP-diacylglycerol--glycerol-3-phosphate 3-phosphatidyltransferase synthesizes phosphatidylglycerophosphate (PGP). Sixth, phosphatidylglycerophosphatase and protein-tyrosine phosphatase dephosphorylates PGP to form phosphatidylglycerol (PG). Last, cardiolipin synthase catalyzes the synthesis of cardiolipin by transferring a phosphatidyl group from a second CDP-diacylglycerol to PG. It requires a divalent metal cation cofactor.

Proteins:
Phosphatidate cytidylyltransferase (CdsA-RA, B6IDT4); BcDNA.GH07066 (mino, Q9Y137); 1-acyl-sn-glycerol-3-phosphate acyltransferase (Agpat1, Q9VYJ4); Glycerol-3-phosphate dehydrogenase [NAD(+)], cytoplasmic (Gpdh, Q9VML0); CDP-diacylglycerol--glycerol-3-phosphate 3-phosphatidyltransferase (PL D, Q9VE36); Phosphatidylglycerophosphatase and protein-tyrosine phosphatase 1 (PTPMT1, Q9VCI6); Probable cardiolipin synthase (CMP-forming) (CLS, Q9VBN4)

Metabolites:
CDP-DG(18:0/18:1(9Z)); CDP-DG(18:1(9Z)/18:2(9Z,12Z)); CL(18:0/18:1(9Z)/18:1(9Z)/18:2(9Z,12Z)); Coenzyme A; Cytidine monophosphate; Cytidine triphosphate; Dihydroxyacetone phosphate; Glycerol 3-phosphate; Hydrogen Ion; LPA(18:0/0:0); NAD; NADH; Oleoyl-CoA; PA(18:0/18:1(9Z)); PG(18:0/18:1(9Z)); PGP(18:0/18:1(9Z)); Phosphate; Pyrophosphate; Stearoyl-CoA; Water

Reactions and transport:
1. NADH + Dihydroxyacetone phosphate + Hydrogen Ion => NAD + Glycerol 3-phosphate; catalysed by Glycerol-3-phosphate dehydrogenase [NAD(+)], cytoplasmic (Gpdh)
2. Stearoyl-CoA + Glycerol 3-phosphate => Coenzyme A + LPA(18:0/0:0); catalysed by BcDNA.GH07066 (mino)
3. LPA(18:0/0:0) + Oleoyl-CoA => Coenzyme A + PA(18:0/18:1(9Z)); catalysed by 1-acyl-sn-glycerol-3-phosphate acyltransferase (Agpat1)
4. Transport: PA(18:0/18:1(9Z)) [Mitochondrial Outer Membrane] => PA(18:0/18:1(9Z)) [Mitochondrial Inner Membrane]
5. Cytidine triphosphate + PA(18:0/18:1(9Z)) => CDP-DG(18:0/18:1(9Z)) + Pyrophosphate; catalysed by Phosphatidate cytidylyltransferase (CdsA-RA); EC 2.7.7.41
6. CDP-DG(18:0/18:1(9Z)) + Glycerol 3-phosphate => Cytidine monophosphate + PGP(18:0/18:1(9Z)); catalysed by CDP-diacylglycerol--glycerol-3-phosphate 3-phosphatidyltransferase (PL D); EC 2.7.8.5
7. Water + PGP(18:0/18:1(9Z)) => PG(18:0/18:1(9Z)) + Phosphate; catalysed by Phosphatidylglycerophosphatase and protein-tyrosine phosphatase 1 (PTPMT1)
8. PG(18:0/18:1(9Z)) + CDP-DG(18:1(9Z)/18:2(9Z,12Z)) => Cytidine monophosphate + CL(18:0/18:1(9Z)/18:1(9Z)/18:2(9Z,12Z)); catalysed by Probable cardiolipin synthase (CMP-forming) (CLS)

Linked pathways:
Glycolysis via Dihydroxyacetone phosphate

References:
PMID 21676256, PMID 22409430, PMID 21985965, PMID 10731132, PMID 12537568, PMID 12537572